Pathway: Terpenoid backbone biosynthesis - Streptococcus suis T15
KEGG pathway ssui00900
Organism: Streptococcus suis T15 (Prokaryotes > Bacteria > Bacilli > Streptococcus)
Projected from a reference pathway through KEGG orthologs, so not all of it need apply to this organism.
Class: Metabolism > Metabolism of terpenoids and polyketides

Terpenoids, also known as isoprenoids, are a large class of natural products consisting of isoprene (C5) units. There are two biosynthetic pathways, the mevalonate pathway and the non-mevalonate pathway or the MEP/DOXP pathway, for the terpenoid building blocks: isopentenyl diphosphate (IPP) and dimethylallyl diphosphate (DMAPP). The action of prenyltransferases then generates higher-order building blocks: geranyl diphosphate (GPP), farsenyl diphosphate (FPP), and geranylgeranyl diphosphate (GGPP), which are the precursors of monoterpenoids (C10), sesquiterpenoids (C15), and diterpenoids (C20), respectively. Condensation of these building blocks gives rise to the precursors of sterols (C30) and carotenoids (C40). The MEP/DOXP pathway is absent in higher animals and fungi, but in green plants the MEP/DOXP and mevalonate pathways co-exist in separate cellular compartments. The MEP/DOXP pathway, operating in the plastids, is responsible for the formation of essential oil monoterpenes and linalyl acetate, some sesquiterpenes, diterpenes, and carotenoids and phytol. The mevalonate pathway, operating in the cytosol, gives rise to triterpenes, sterols, and most sesquiterpenes.

## C10-C20 isoprenoid biosynthesis, bacteria (module M00364, complete in this genome)
Step 1: Dimethylallyl diphosphate + Isopentenyl diphosphate => Geranyl diphosphate. Dimethylallyl diphosphate + Isopentenyl diphosphate <=> Diphosphate + Geranyl diphosphate (R01658, EC 2.5.1.1). Catalysed by geranylgeranyl diphosphate synthase, type II: T15_1719.
Step 2: Geranyl diphosphate + Isopentenyl diphosphate => trans,trans-Farnesyl diphosphate. Geranyl diphosphate + Isopentenyl diphosphate <=> Diphosphate + trans,trans-Farnesyl diphosphate (R02003, EC 2.5.1.10). Catalysed by geranylgeranyl diphosphate synthase, type II: T15_1719.
Step 3: trans,trans-Farnesyl diphosphate + Isopentenyl diphosphate => Geranylgeranyl diphosphate. trans,trans-Farnesyl diphosphate + Isopentenyl diphosphate <=> Diphosphate + Geranylgeranyl diphosphate (R02061, EC 2.5.1.29). Catalysed by geranylgeranyl diphosphate synthase, type II: T15_1719.

## C5 isoprenoid biosynthesis, mevalonate pathway (module M00095, partly present)
Step 1: Acetyl-CoA <=> Acetoacetyl-CoA. 2 Acetyl-CoA <=> CoA + Acetoacetyl-CoA (R00238, EC 2.3.1.9). Catalysed by acetyl-CoA C-acetyltransferase: atoB (T15_1653).
Step 2: Acetoacetyl-CoA + Acetyl-CoA => (S)-3-Hydroxy-3-methylglutaryl-CoA. (S)-3-Hydroxy-3-methylglutaryl-CoA + CoA <=> Acetyl-CoA + H2O + Acetoacetyl-CoA (R01978, EC 2.3.3.10). Catalysed by hydroxymethylglutaryl-CoA synthase: T15_1654.
Step 3: (S)-3-Hydroxy-3-methylglutaryl-CoA => (R)-Mevalonate. Reaction R02082. No gene is listed for this step.
Step 4: (R)-Mevalonate => (R)-5-Phosphomevalonate. ATP + (R)-Mevalonate <=> ADP + (R)-5-Phosphomevalonate (R02245, EC 2.7.1.36). Catalysed by mevalonate kinase: mvaK1 (T15_0280).
Step 5: (R)-5-Phosphomevalonate => (R)-5-Diphosphomevalonate. ATP + (R)-5-Phosphomevalonate <=> ADP + (R)-5-Diphosphomevalonate (R03245, EC 2.7.4.2). Catalysed by phosphomevalonate kinase: mvaK2 (T15_0282).
Step 6: (R)-5-Diphosphomevalonate => Isopentenyl diphosphate. ATP + (R)-5-Diphosphomevalonate <=> ADP + Orthophosphate + Isopentenyl diphosphate + CO2 (R01121, EC 4.1.1.33). Catalysed by diphosphomevalonate decarboxylase: mvaD (T15_0281).
Step 7: Isopentenyl diphosphate <=> Dimethylallyl diphosphate (R01123, EC 5.3.3.2). Catalysed by isopentenyl-diphosphate Delta-isomerase: idi (T15_0283).

## Further reactions
* (S)-3-Hydroxy-3-methylglutaryl-CoA <=> (R)-Mevalonate. (R)-Mevalonate + CoA + 2 NAD+ <=> (S)-3-Hydroxy-3-methylglutaryl-CoA + 2 NADH + 2 H+ (R02081, EC 1.1.1.88). Catalysed by hydroxymethylglutaryl-CoA reductase: T15_1655.
* trans,trans-Farnesyl diphosphate => di-trans,poly-cis-Undecaprenyl diphosphate. trans,trans-Farnesyl diphosphate + 8 Isopentenyl diphosphate <=> di-trans,poly-cis-Undecaprenyl diphosphate + 8 Diphosphate (R06447, EC 2.5.1.31). Catalysed by undecaprenyl diphosphate synthase: uppS (T15_2037).

## Compounds on the reference map, across all species
Pyruvate; Acetyl-CoA; D-Glyceraldehyde 3-phosphate; Isopentenyl diphosphate; Dimethylallyl diphosphate; Acetoacetyl-CoA; Geranyl diphosphate; Geranylgeranyl diphosphate; (S)-3-Hydroxy-3-methylglutaryl-CoA; (R)-Mevalonate; trans,trans-Farnesyl diphosphate; (R)-5-Phosphomevalonate; (2E,6E)-Farnesol; (R)-5-Diphosphomevalonate; all-trans-Hexaprenyl diphosphate; cis-1,4-Polyisoprene; 2-trans,6-trans-Farnesal; all-trans-Nonaprenyl diphosphate; all-trans-Octaprenyl diphosphate; all-trans-Heptaprenyl diphosphate; all-trans-Pentaprenyl diphosphate; Protein C-terminal S-farnesyl-L-cysteine; di-trans,poly-cis-Undecaprenyl diphosphate; Protein C-terminal S-farnesyl-L-cysteine methyl ester; Phytyl diphosphate; ditrans,polycis-Polyprenyl diphosphate; Polyprenol; 2-C-Methyl-D-erythritol 4-phosphate; 4-(Cytidine 5'-diphospho)-2-C-methyl-D-erythritol; 2-Phospho-4-(cytidine 5'-diphospho)-2-C-methyl-D-erythritol; 1-Deoxy-D-xylulose 5-phosphate; 2-C-Methyl-D-erythritol 2,4-cyclodiphosphate; 1-Hydroxy-2-methyl-2-butenyl 4-diphosphate; Isoprene; 2-cis,6-trans-Farnesyl diphosphate; all-trans-Decaprenyl diphosphate; trans,octacis-Decaprenyl diphosphate; Farnesylcysteine; 2-cis,6-cis-Farnesyl diphosphate; tritrans,heptacis-Undecaprenyl diphosphate; trans,polycis-Polyprenyl diphosphate; S-Farnesyl protein; trans,trans-Farnesyl phosphate; Isopentenyl phosphate; (R)-Mevalonate 3-phosphate; (R)-Mevalonate 3,5-bisphosphate; trans-Anhydromevalonate 5-phosphate

## Modules complete in this genome
* C10-C20 isoprenoid biosynthesis, bacteria (M00364)

## Related pathways
* Glycolysis / Gluconeogenesis; Ubiquinone and other terpenoid-quinone biosynthesis; Cysteine and methionine metabolism
